ecModel (SysBioChalmers/EnzymeConstrained_humanModels): Exchange/demand reaction
Organism: Homo sapiens
270 reactions and 22 genes.
The model file names no subsystems; reactions are grouped by the subsystem or pathway that their identifiers have in BiGG, VMH, KEGG or MetaCyc, so a group may be only a fragment of its pathway.

reaction | equation | compartment | EC | gene rule | PMID
r1092: Albumin Protein Assembly | 63 alanine + 27 arginine + 17 asparagine + 36 aspartate + 2436 ATP + 35 cysteine + 62 glutamate + 20 glutamine + 13 glycine + 2436 H2O + 16 histidine + 9 isoleucine + 64 leucine + 60 lysine + 7 methionine + 35 phenylalanine + 24 proline + 28 serine + 29 threonine + 2 tryptophan + 19 tyrosine + 43 valine => 1827 ADP + albumin + 609 AMP + 1827 Pi + 609 PPi | cytosol | - | ALB | -
r1093: Serpin Peptidase Inhibitor, Clade A (Alpha-1 Antiproteinase, Antitrypsin), Member 3 Protein Assembly | 34 alanine + 16 arginine + 19 asparagine + 25 aspartate + 1692 ATP + 3 cysteine + 29 glutamate + 17 glutamine + 16 glycine + 1692 H2O + 9 histidine + 20 isoleucine + 59 leucine + 26 lysine + 14 methionine + 25 phenylalanine + 16 proline + 30 serine + 29 threonine + 3 tryptophan + 9 tyrosine + 24 valine => 1269 ADP + 423 AMP + antichymotrypsin + 1269 Pi + 423 PPi | cytosol | - | SERPINA3 | -
r1096: NADH Dehydrogenase (Ubiquinone) 1, AlphaBeta Subcomplex, 1 Protein Assembly | 11 alanine + 9 arginine + asparagine + 8 aspartate + 496 ATP + 2 cysteine + 5 glutamate + 7 glutamine + 6 glycine + 496 H2O + histidine + 4 isoleucine + 20 leucine + 4 lysine + 5 methionine + 3 phenylalanine + 9 proline + 8 serine + 6 threonine + 4 tyrosine + 11 valine => 372 ADP + 124 AMP + apo-[ACP] + 372 Pi + 124 PPi | cytosol | - | NDUFAB1 | -
r1097: Acp Protein Assembly | 3 alanine + arginine + asparagine + 13 aspartate + 348 ATP + cysteine + 9 glutamate + 3 glutamine + 3 glycine + 348 H2O + histidine + 8 isoleucine + 10 leucine + 7 lysine + 5 methionine + 3 phenylalanine + 5 proline + 3 serine + threonine + 4 tyrosine + 6 valine => 261 ADP + 87 AMP + mitoApo-[ACP] + 261 Pi + 87 PPi | mitochondria | - | NDUFAB1 | -
r1098: Apo-Cib Protein Assembly | 5 alanine + 4 arginine + asparagine + 4 aspartate + 332 ATP + 8 glutamate + 3 glutamine + 3 glycine + 332 H2O + 4 isoleucine + 12 leucine + 9 lysine + 2 methionine + 4 phenylalanine + 4 proline + 9 serine + 3 threonine + tryptophan + 7 valine => 249 ADP + 83 AMP + apoC1 + 249 Pi + 83 PPi | cytosol | - | APOC1 | -
r1099: Apo-Cii Protein Assembly | 7 alanine + 2 arginine + asparagine + 4 aspartate + 404 ATP + 8 glutamate + 8 glutamine + 5 glycine + 404 H2O + isoleucine + 15 leucine + 6 lysine + 3 methionine + 4 phenylalanine + 5 proline + 9 serine + 10 threonine + tryptophan + 5 tyrosine + 7 valine => 303 ADP + 101 AMP + apoC2 + 303 Pi + 101 PPi | cytosol | - | APOC2 | -
r1100: Apo-Ciii Protein Assembly | 15 alanine + 4 arginine + 7 aspartate + 396 ATP + 5 glutamate + 6 glutamine + 3 glycine + 396 H2O + histidine + 11 leucine + 6 lysine + 3 methionine + 4 phenylalanine + 3 proline + 12 serine + 5 threonine + 3 tryptophan + 2 tyrosine + 9 valine => 297 ADP + 99 AMP + apoC3 + 297 Pi + 99 PPi | cytosol | - | APOC3 | -
r1112: Apo-E Protein Assembly | 39 alanine + 34 arginine + asparagine + 11 aspartate + 1268 ATP + 2 cysteine + 40 glutamate + 32 glutamine + 18 glycine + 1268 H2O + 2 histidine + 2 isoleucine + 41 leucine + 13 lysine + 8 methionine + 4 phenylalanine + 8 proline + 14 serine + 12 threonine + 8 tryptophan + 4 tyrosine + 24 valine => 951 ADP + 317 AMP + apoE + 951 Pi + 317 PPi | cytosol | 4.1.3.6 | APOE | -
r1113: Apo-Ai Protein Assembly | 23 alanine + 17 arginine + 5 asparagine + 16 aspartate + 1068 ATP + 30 glutamate + 19 glutamine + 11 glycine + 1068 H2O + 6 histidine + 41 leucine + 22 lysine + 4 methionine + 8 phenylalanine + 10 proline + 16 serine + 12 threonine + 5 tryptophan + 7 tyrosine + 15 valine => 801 ADP + 267 AMP + apoA1 + 801 Pi + 267 PPi | cytosol | 4.1.3.6 | APOA1 | -
r1293: Adf Protein Assembly | 8 alanine + 3 asparagine + 7 aspartate + 420 ATP + 5 cysteine + 10 glutamate + 5 glutamine + 5 glycine + 420 H2O + histidine + 4 isoleucine + 6 leucine + 12 lysine + 3 methionine + 9 phenylalanine + 3 proline + 7 serine + 4 threonine + tryptophan + tyrosine + 11 valine => 315 ADP + 105 AMP + 315 Pi + 105 PPi + thioredoxin | cytosol | 3.1.1.13 | TXN | -
r1294: Mtrx Protein Assembly | 11 alanine + 9 arginine + 4 asparagine + 12 aspartate + 664 ATP + 3 cysteine + 6 glutamate + 10 glutamine + 10 glycine + 664 H2O + 3 histidine + 9 isoleucine + 15 leucine + 11 lysine + 4 methionine + 6 phenylalanine + 12 proline + 8 serine + 12 threonine + 2 tryptophan + 2 tyrosine + 17 valine => 498 ADP + 166 AMP + 498 Pi + 166 PPi + thioredoxin | cytosol | 3.1.1.13 | TXN2 | -
EX_34hpl[e]: Exchange of 3- (4-Hydroxyphenyl)Lactate | 4-hydroxyphenyllactate => | extracellular | - | PLD1 or PLD2 | -
EX_5aop[e]: Exchange of 5-Amino-4-Oxopentanoate | 5-aminolevulinate => | extracellular | - | PLD1 or PLD2 | -
EX_2hatvlac[e]: exchange reaction for 2-hydroxy-atorvastatin-lactone in portal blood | 2-hydroxy-atorvastatin-lactone / ortho-hydroxy-atorvastatin lactone => | extracellular | - | ACAA1 or EHHADH or HSD17B4 or ACOX1 | -
EX_HC00003[e]_REV: Exchange of Antitrypsin  (reversible) | => antitrypsin | extracellular | - | EHHADH or ECI2 | -
EX_HC00003[e]: Exchange of Antitrypsin | antitrypsin => | extracellular | - | EHHADH or ECI2 | -
arm_r1402: Glycogenin Protein Assembly (arm) | 22 alanine + 12 arginine + 12 asparagine + 26 aspartate + 1400 ATP + 6 cysteine + 15 glutamate + 14 glutamine + 18 glycine + 1400 H2O + 9 histidine + 12 isoleucine + 39 leucine + 18 lysine + 8 methionine + 20 phenylalanine + 15 proline + 31 serine + 25 threonine + 7 tryptophan + 13 tyrosine + 28 valine => pmet_r1402 | cytosol | - | GYG2 or GYG1 | -
arm_ACER12r: Alkaline Ceramidase 1 (Acer1) Or Alkaline Ceramidase 3 (Acer3) (arm) | H2O + dihydroceramide pool => pmet_ACER12r | endoplasmic reticulum | - | ACER3 or ACER1 | -
arm_ACER21g: Alkaline Ceramidase 2 (Acer2) Or Alkaline Ceramidase 3 (Acer3) (arm) | ceramide pool + H2O => pmet_ACER21g | Golgi apparatus | - | ACER3 or ACER2 | -
Boundary reactions, extracellular, leaves the system: 10-formyl-THF-glu(7); L-dopa; 5-formyl-THF; heptaglutamyl-folate(DHF); heptaglutamyl-folate(THF); aflatoxin B1; ATP; biocytin; cortisol; chondroitin sulfate C (GalNAc6S-GlcA) proteoglycan; chondroitin sulfate D (GlcNAc6S-GlcA2S) proteoglycan; glycogenin G4G7; HCO3-; homoserine; IDP; D-lactate; naphthalene; PE-LD pool; Phytanate; D-proline; prostaglandin F2alpha; PA6; starch structure 1; paclitaxel; vitamin D3; CTP; 4-nitrophenyl-phosphate; lactose-6-phosphate; 3-ketolactose; gamma-glutamyl-beta-cyanoalanine; GM1; UDP-glucose; haptoglobin; chitobiose; Chenodeoxycholate; malonyl-CoA; eicosanoyl-CoA; maltodecaose; Cyanosulfurous Acid Anion; kinetensin 1-8; D-Alanyl-D-Alanine; Glycyl-Glycine; Glycylsarcosine; Leucyl-Glycine; FMN; 3-hydroxy-L-kynurenine; O-acetylcarnitine; SAM; L-pipecolate; N-acetyl-L-aspartate; 1-Linoleoyl-Cholesterol, Cholesterol-Ester (18:2, Delta 9, 12); allantoin; hippurate; P-Cresol; Seryl-Lysyl-Histidine; glycogenin G4G4; 3alpha,7alpha-dihydroxy-5beta-cholestanate; 3alpha,7alpha,12alpha-trihydroxy-5beta-cholestanate; asparagine; aspartate; Glycylleucine; Glycyl-Phenylalanine; pantothenate; citrate; tryptophan; glucosamine; ethanol; sucrose; taurine; 3,5-diiodo-L-tyrosine; selenomethionine; calcitriol; fructose-1,6-bisphosphate; cocaine; 4-S-Glutathionyl-5,6-Dihydroxyindoline; CMP-N-acetylneuraminate; GD2; GD1a; trichloroethene; 4-(n-nitrosomethylamino)-1-(3-pyridyl)-1-butanone; chylomicron; VLDL; HDL; LDL remnant; gamma-tocotrienol; 3-hydroxy R-ibuprofen; 3-hydroxy S-ibuprofen; 3'-S-hydroxy-pravastatin; 6'-beta-hydroxy-lovastatin lactone form; 6'-exomethylene-lovastatin lactone form; acetaminophen/paracetamol; allopurinol; atorvastatin-lactone; cerivastatin; cyclosporine; fluvastatin; Gliclazide; ibuprofen-R; Losartan; lovastatin lactone form; Midazolam; pravastatin; rosuvastatin; simvastatin dihydroxy acid form; Tacrolimus; retinyl palmitate; carbonate; 12,15,18,21-tetracosatetraenoic acid; ximenic acid; NEFA blood pool in; beta-carotene; 2-acetyl-1-alkyl-sn-glycero-3-phosphocholine; quinonoid dihydrobiopterin.
Boundary reactions, endoplasmic reticulum, leaves the system: glycophosphatidylinositol-(GPI)-anchored-protein-precursor; L-serine.
Boundary reactions, cytosol, leaves the system: glycolithocholate; sulfotaurolithocholate; (4Z,7Z,10Z,13Z,16Z,19Z)-docosahexaenoyl-CoA; NADP+; pyridoxamine; stearoyl-CoA; thiamin-PPP; (5Z,8Z,11Z,14Z,17Z)-eicosapentaenoyl-CoA; 7alpha,12alpha-dihydroxycholest-4-en-3-one.
Boundary reactions, extracellular, enters the system: 10-formyl-THF-glu(7); L-dopa; 5-formyl-THF; heptaglutamyl-folate(DHF); heptaglutamyl-folate(THF); aflatoxin B1; ATP; biocytin; cortisol; chondroitin sulfate C (GalNAc6S-GlcA) proteoglycan; chondroitin sulfate D (GlcNAc6S-GlcA2S) proteoglycan; glycogenin G4G7; HCO3-; homoserine; IDP; D-lactate; naphthalene; PE-LD pool; Phytanate; D-proline; prostaglandin F2alpha; PA6; starch structure 1; paclitaxel; vitamin D3; CTP; 4-nitrophenyl-phosphate; lactose-6-phosphate; 3-ketolactose; gamma-glutamyl-beta-cyanoalanine; GM1; UDP-glucose; haptoglobin; chitobiose; Chenodeoxycholate; malonyl-CoA; eicosanoyl-CoA; maltodecaose; Cyanosulfurous Acid Anion; kinetensin 1-8; D-Alanyl-D-Alanine; Glycyl-Glycine; Glycylsarcosine; Leucyl-Glycine; FMN; 3-hydroxy-L-kynurenine; O-acetylcarnitine; 4-hydroxyphenyllactate; SAM; L-pipecolate; N-acetyl-L-aspartate; 1-Linoleoyl-Cholesterol, Cholesterol-Ester (18:2, Delta 9, 12); 5-aminolevulinate; allantoin; hippurate; P-Cresol; Seryl-Lysyl-Histidine; glycogenin G4G4; 3alpha,7alpha-dihydroxy-5beta-cholestanate; 3alpha,7alpha,12alpha-trihydroxy-5beta-cholestanate; asparagine; aspartate; Glycylleucine; Glycyl-Phenylalanine; pantothenate; citrate; tryptophan; glucosamine; ethanol; sucrose; taurine; 3,5-diiodo-L-tyrosine; selenomethionine; calcitriol; fructose-1,6-bisphosphate; cocaine; 4-S-Glutathionyl-5,6-Dihydroxyindoline; CMP-N-acetylneuraminate; GD2; GD1a; trichloroethene; 4-(n-nitrosomethylamino)-1-(3-pyridyl)-1-butanone; chylomicron; VLDL; HDL; LDL remnant; gamma-tocotrienol; 2-hydroxy-atorvastatin-lactone / ortho-hydroxy-atorvastatin lactone; 3-hydroxy R-ibuprofen; 3-hydroxy S-ibuprofen; 3'-S-hydroxy-pravastatin; 6'-beta-hydroxy-lovastatin lactone form; 6'-exomethylene-lovastatin lactone form; acetaminophen/paracetamol; allopurinol; atorvastatin-lactone; cerivastatin; cyclosporine; fluvastatin; Gliclazide; ibuprofen-R; Losartan; lovastatin lactone form; Midazolam; pravastatin; rosuvastatin; simvastatin dihydroxy acid form; Tacrolimus; retinyl palmitate; carbonate; 12,15,18,21-tetracosatetraenoic acid; ximenic acid; NEFA blood pool in; beta-carotene; 2-acetyl-1-alkyl-sn-glycero-3-phosphocholine; quinonoid dihydrobiopterin.
Boundary reactions, endoplasmic reticulum, enters the system: glycophosphatidylinositol-(GPI)-anchored-protein-precursor; L-serine.
Boundary reactions, cytosol, enters the system: glycolithocholate; sulfotaurolithocholate; (4Z,7Z,10Z,13Z,16Z,19Z)-docosahexaenoyl-CoA; NADP+; pyridoxamine; stearoyl-CoA; thiamin-PPP; (5Z,8Z,11Z,14Z,17Z)-eicosapentaenoyl-CoA; 7alpha,12alpha-dihydroxycholest-4-en-3-one.